EMBL GEMs Lactobacillus buchneri CD034: Transport, Outer Membrane
Organism: Lactobacillus buchneri CD034
8 reactions.
The model file names no subsystems; reactions are grouped by the subsystem or pathway that their identifiers have in BiGG, VMH, KEGG or MetaCyc, so a group may be only a fragment of its pathway.

1. Ketogluconate transport via diffusion  extracellular to periplasm
   2-Dehydro-D-gluconate [extracellular space] <-> 2-Dehydro-D-gluconate [periplasm]

2. 2-oxobutanoate transport via diffusion (extracellular to periplasm)
   2-Oxobutanoate [extracellular space] <-> 2-Oxobutanoate [periplasm]

3. Benzyl alcohol transport via diffusion (extraorganism to periplasm)
   Benzyl alcohol [periplasm] <-> Benzyl alcohol [extracellular space]

4. Catechol transport via diffusion  extracellular to periplasm
   Catechol [extracellular space] <-> Catechol [periplasm]

5. CHOLS LPAREN ex RPAREN
   Choline sulfate [extracellular space] <-> Choline sulfate [periplasm]

6. Fe-enterobactin transport via ton system (extracellular)
   Fe-enterobactin [extracellular space] + H+ [periplasm] -> H+ [cytosol] + Fe-enterobactin [periplasm]

7. 4-hydroxyphenylacetate transport via diffusion (extracellular to periplasm)
   4-Hydroxyphenylacetate [extracellular space] <-> 4-Hydroxyphenylacetate [periplasm]

8. Salmochelin S4 Fe III transport via ton system extracellular
   H+ [periplasm] + Salmochelin-S4-Fe-III [extracellular space] -> H+ [cytosol] + Salmochelin-S4-Fe-III [periplasm]